# Flagellar assembly - Pseudomonas fluorescens Pf0-1
KEGG pathway pfo02040
Organism: Pseudomonas fluorescens Pf0-1 (Prokaryotes > Bacteria > other Gammaproteobacteria > Pseudomonas)
Genes are placed on KEGG's reference pathway by orthology. The organism may not use every step.
Class: Cellular Processes > Cell motility

Genes
- fliE (Pfl01_1535): flagellar hook-basal body complex protein FliE [K02408]
- Pfl01_1536: flagellar M-ring protein [K02409]
- Pfl01_1537: flagellar motor switch protein [K02410]
- Pfl01_1538: flagellar assembly protein [K02411]
- Pfl01_1539: flagellum-specific ATP synthase [K02412; EC 7.4.2.8]
- fliJ (Pfl01_1540): flagellar protein FliJ [K02413]
- Pfl01_1544: putative flagellar hook-length control protein [K02414]
- Pfl01_5444: putative flagellar protein [K02415]
- Pfl01_1545: flagellar basal body-associated protein FliL [K02415]
- Pfl01_1546: flagellar motor switch protein [K02416]
- Pfl01_1547: putative flagellar motor switch protein [K02417]
- fliO (Pfl01_1548): flagellar protein FliO [K02418]
- Pfl01_1549: flagellar biosynthesis protein [K02419]
- Pfl01_1550: flagellar biosynthetic protein FliQ [K02420]
- Pfl01_1551: flagellar biosynthetic protein FliR [K02421]
- flhA (Pfl01_1560): flagellar biosynthesis protein FlhA [K02400]
- flhB (Pfl01_1552): flagellar biosynthetic protein flhb [K02401]
- flgA (Pfl01_4254): putative flagella basal body P-ring formation protein [K02386]
- flgB (Pfl01_4251): putative flagellar basal-body rod protein FlgB (proximal rod protein) [K02387]
- flgC (Pfl01_4250): putative flagellar basal-body rod protein [K02388]
- flgD (Pfl01_4249): flagellar biosynthesis protein, initiation of hook assembly [K02389]
- flgE (Pfl01_4248): putative flagellar hook protein [K02390]
- flgF (Pfl01_1501): flagellar basal-body rod protein [K02391]
- flgG (Pfl01_1502): flagellar basal-body rod protein [K02392]
- flgH (Pfl01_1503): flagellar L-ring protein [K02393]
- flgI (Pfl01_1504): flagellar P-ring protein precuror [K02394]
- flgJ (Pfl01_1505): peptidoglycan hydrolase [K02395]
- Pfl01_1506: putative flagellar hook-associated protein [K02396]
- flgL (Pfl01_1507): putative flagellar hook-associated protein 3 [K02397]
- Pfl01_4518: putative exported flagellar protein [K21218]
- fliC (Pfl01_1527): flagellin [K02406]
- fliD (Pfl01_1529): putative flagellar hook associated protein (FliD) [K02407]
- fliS (Pfl01_1530): flagellar protein FliS [K02422]
- Pfl01_1531: conserved hypothetical protein [K02423]
- Pfl01_0512: chemotaxis MotA protein [K02556]
- Pfl01_1568: putative chemotaxis protein [K02556]
- Pfl01_0513: chemotaxis MotB protein [K02557]
- Pfl01_1569: putative chemotaxis protein [K02557]
- flgM (Pfl01_4255): negative regulator of flagellin synthesis [K02398]
- flgN (Pfl01_4256): putative flagella synthesis protein [K02399]
- Pfl01_0244: Diaminopimelate-binding protein / L-cystine-binding protein [K02424]
- Pfl01_5389: amino acid ABC transporter substrate-binding protein, PAAT family [K02424]
- rpoD (Pfl01_5149): RNA polymerase, sigma 70 subunit, RpoD [K03086]
- adnA (Pfl01_1532): putative two-component system, response regulator nitrogen regulation protein NR(I) [K10941]
- rpoN (Pfl01_0857): RNA polymerase, sigma 54 subunit, RpoN/SigL [K03092]
- Pfl01_1534: two-component response regulator [K10943]
- fliA (Pfl01_1563): RNA polymerase, sigma 28 subunit, SigD/FliA/WhiG [K02405]
